One subsystem of Path2Models BMID000000142525, a genome-scale metabolic model of Listeria monocytogenes ATCC 19117: 24 reactions and 25 genes.
The model assigns no subsystems; reactions are grouped by the KEGG pathway of their KEGG reaction, so a group may be only a fragment of its pathway. Arrows are two-way because the pipeline did not curate directions.

reaction | equation | compartment | EC | gene rule | PMID
10-Formyltetrahydrofolate:L-methionyl-tRNA N-formyltransferase | (6S)-5,6,7,8-tetrahydrofolate + N-formylmethionyl-tRNA(fMet) <=> 10-formyltetrahydrofolate(2-) + Met-tRNA(Met) | intracellular | 2.1.2.9 | LMOATCC19117_1840 | -
L-Methionine:tRNAMet ligase (AMP-forming) | H(+) + diphosphate(3-) + AMP + Met-tRNA(Met) <=> ATP + L-methionine zwitterion + tRNA(Met) | intracellular | 6.1.1.10 | LMOATCC19117_0186 | -
L-Cysteine:tRNA(Cys) ligase (AMP-forming) | H(+) + ATP + L-cysteine zwitterion + tRNA(Cys) <=> diphosphate(3-) + AMP + L-cysteinyl-tRNA(Cys) | intracellular | 6.1.1.16 | LMOATCC19117_0247 | -
L-Isoleucine:tRNA(Ile) ligase (AMP-forming) | H(+) + diphosphate(3-) + AMP + L-isoleucyl-tRNA(Ile) <=> L-isoleucine zwitterion + ATP + tRNA(Ile) | intracellular | 6.1.1.5 | LMOATCC19117_2031 | -
L-Asparagine:tRNA(Asn) ligase (AMP-forming) | H(+) + diphosphate(3-) + AMP + Asn-tRNA(Asn) <=> L-asparagine zwitterion + ATP + tRNA(Asn) | intracellular | 6.1.1.22 | LMOATCC19117_1914 | -
L-Histidine:tRNA(His) ligase (AMP-forming) | H(+) + diphosphate(3-) + AMP + L-histidyl-tRNA(His) <=> L-histidine zwitterion + ATP + tRNA(His) | intracellular | 6.1.1.21 | LMOATCC19117_1529 | -
L-Phenylalanine:tRNA(Ala) ligase (AMP-forming) | H(+) + diphosphate(3-) + AMP + L-phenylalanyl-tRNA(Phe) <=> ATP + tRNA(Phe) + L-phenylalanine | intracellular | 6.1.1.20 | LMOATCC19117_1220 or LMOATCC19117_1221 | -
L-Arginine:tRNA(Arg) ligase (AMP-forming) | 2 H(+) + diphosphate(3-) + AMP + Arg-tRNA(Arg) <=> ATP + L-argininium(1+) + tRNA(Arg) | intracellular | 6.1.1.19 | LMOATCC19117_2570 | -
glycine:tRNA(Gly) ligase (AMP-forming) | H(+) + diphosphate(3-) + AMP + glycyl-tRNA(Gly) <=> glycine + ATP + tRNA(Gly) | intracellular | 6.1.1.14 | LMOATCC19117_1467 or LMOATCC19117_1468 | -
L-Aspartate:tRNA(Asp) ligase (AMP-forming) | ATP + L-aspartate(1-) + tRNA(Asp) <=> diphosphate(3-) + AMP + L-aspartyl-tRNA(Asn) | intracellular | 6.1.1.12, 6.1.1.23 | LMOATCC19117_1528 | -
Asp-tRNA(Asn):L-glutamine amido-ligase (ADP-forming) | H2O + ATP + L-glutamine zwitterion + L-aspartyl-tRNA(Asn) <=> 2 H(+) + ADP + L-glutamate + Asn-tRNA(Asn) + phosphate | intracellular | 6.3.5.6 | LMOATCC19117_1769 or LMOATCC19117_1770 or LMOATCC19117_1771 | -
Glu-tRNA(Gln):L-glutamine amido-ligase(ADP-forming) | H2O + ATP + L-glutamine zwitterion + L-glutamyl-tRNA(Glu) <=> 2 H(+) + ADP + L-glutamate + Gln-tRNA(Gln) + phosphate | intracellular | 6.3.5.7 | LMOATCC19117_1769 or LMOATCC19117_1770 or LMOATCC19117_1771 | -
L-Glutamate:tRNA(Gln) ligase (AMP-forming) | H(+) + ATP + tRNA(Gln) + L-glutamate <=> diphosphate(3-) + AMP + L-glutamyl-tRNA(Glu) | intracellular | 6.1.1.24 | LMOATCC19117_0245 | -
L-glutamate:tRNA(Glu) ligase (AMP-forming) | ATP + L-glutamate + tRNA(Glu) <=> diphosphate(3-) + AMP + L-glutamyl-tRNA(Glu) | intracellular | 6.1.1.17, 6.1.1.24 | LMOATCC19117_0245 | -
L-Serine:tRNA(Ser) ligase (AMP-forming) | H(+) + diphosphate(3-) + AMP + L-seryl-tRNA(Ser) <=> ATP + L-serine + tRNA(Ser) | intracellular | 6.1.1.11 | LMOATCC19117_2758 | -
L-serine:tRNASec ligase (AMP-forming) | H(+) + ATP + L-serine + tRNA(Sec) <=> diphosphate(3-) + AMP + L-seryl-tRNA(Sec) | intracellular | 6.1.1.11 | LMOATCC19117_2758 | -
L-Valine:tRNAVal ligase (AMP-forming) | H(+) + diphosphate(3-) + AMP + L-valyl-tRNA(Val) <=> L-valine zwitterion + ATP + tRNA(Val) | intracellular | 6.1.1.9 | LMOATCC19117_1563 | -
L-Alanine:tRNA(Ala) ligase (AMP-forming) | H(+) + diphosphate(3-) + AMP + Ala-tRNA(Ala) <=> ATP + L-alanine zwitterion + tRNA(Ala) | intracellular | 6.1.1.7 | LMOATCC19117_1513 | -
L-Lysine:tRNALys ligase (AMP-forming) | H(+) + ATP + L-lysinium(1+) + MNXM95609 <=> diphosphate(3-) + AMP + L-lysyl-tRNA(Lys) | intracellular | 6.1.1.6 | LMOATCC19117_0236 | -
L-Leucine:tRNA(Leu) ligase (AMP-forming) | H(+) + diphosphate(3-) + AMP + Leu-tRNA(Leu) <=> L-leucine zwitterion + ATP + tRNA(Leu) | intracellular | 6.1.1.4 | LMOATCC19117_1675 | -
L-Threonine:tRNA(Thr) ligase (AMP-forming) | H(+) + diphosphate(3-) + AMP + L-threonyl-tRNA(Thr) <=> L-threonine zwitterion + ATP + tRNA(Thr) | intracellular | 6.1.1.3 | LMOATCC19117_1570 | -
L-Tryptophan -tRNA(Trp) ligase (AMP-forming) | H(+) + diphosphate(3-) + AMP + L-tryptophyl-tRNA(Trp) <=> ATP + tRNA(Trp) + L-tryptophan zwitterion | intracellular | 6.1.1.2 | LMOATCC19117_2223 | -
L-Tyrosine:tRNA(Tyr) ligase (AMP-forming) | H(+) + diphosphate(3-) + AMP + L-tyrosyl-tRNA(Tyr) <=> ATP + L-tyrosine zwitterion + tRNA(Tyr) | intracellular | 6.1.1.1 | LMOATCC19117_1608 | -
L-proline:tRNA(Pro) ligase (AMP-forming) | H(+) + diphosphate(3-) + AMP + L-prolyl-tRNA(Pro) <=> L-proline + ATP + tRNA(Pro) | intracellular | 6.1.1.15 | LMOATCC19117_1326 | -

Genes: LMOATCC19117_1840, LMOATCC19117_2031, LMOATCC19117_1914, LMOATCC19117_1529, LMOATCC19117_1220, LMOATCC19117_1221, LMOATCC19117_2570, LMOATCC19117_0247, LMOATCC19117_1467, LMOATCC19117_1468, LMOATCC19117_1528, LMOATCC19117_2758, LMOATCC19117_0186, LMOATCC19117_1563, LMOATCC19117_1513, LMOATCC19117_0236, LMOATCC19117_1675, LMOATCC19117_1570, LMOATCC19117_2223, LMOATCC19117_1608, LMOATCC19117_1326, LMOATCC19117_1769, LMOATCC19117_1770, LMOATCC19117_1771, LMOATCC19117_0245

Subsystem: Aminoacyl-tRNA biosynthesis